Organism: Homo sapiens
Category: Metabolic

Description:
A triglyceride (TG, triacylglycerol, TAG, or triacylglyceride) is an ester derived from glycerol and three fatty acids. Triglycerides are the main constituents of body fat in humans and other animals, as well as vegetable fat. They are also present in the blood to enable the bidirectional transference of adipose fat and blood glucose from the liver, and are a major component of human skin oils. (Wikipedia) De novo biosynthesis of triglycerides is also known as the phosphatidic acid pathway, and it is mainly associated with the liver and adipose tissue. All membrane-localized enzymes are coloured dark green in the image. First, dihydroxyacetone phosphate (or glycerone phosphate) from glycolysis is used by the cytosolic enzyme glycerol-3-phosphate dehydrogenase [NAD(+)] to synthesize sn-glycerol 3-phosphate. Second, the mitochondrial outer membrane enzyme glycerol-3-phosphate acyltransferase esterifies an acyl-group to the sn-1 position of sn-glycerol 3-phosphate to form 1-acyl-sn-glycerol 3-phosphate (lysophosphatidic acid or LPA). The next three steps are localized to the endoplasmic reticulum membrane. The enzyme 1-acyl-sn-glycerol-3-phosphate acyltransferase converts LPA into phosphatidic acid (1,2-diacyl-sn-glycerol 3-phosphate) by esterifying an acyl-group to the sn-2 position of the glycerol backbone. Next, magnesium-dependent phosphatidate phosphatase catalyzes the conversion of phosphatidic acid into diacylglycerol. Last, the enzyme diacylglycerol O-acyltransferase synthesizes triacylglycerol from diacylglycerol and a fatty acyl-CoA.

Proteins:
Glycerol-3-phosphate acyltransferase 1, mitochondrial (GPAM, Q9HCL2); Glycerol-3-phosphate dehydrogenase [NAD(+)], cytoplasmic (GPD1, P21695); 1-acyl-sn-glycerol-3-phosphate acyltransferase alpha (AGPAT1, Q99943); Diacylglycerol O-acyltransferase 1 (DGAT1, O75907); Phosphatidate phosphatase LPIN1 (LPIN1, Q14693)

Metabolites:
Coenzyme A; DG(18:2(9Z,12Z)/18:0/0:0); Dihydroxyacetone phosphate; Glycerol 3-phosphate; Hydrogen Ion; LPA(18:2(9Z,12Z)/0:0); Linoleoyl-CoA; NAD; NADH; PA(18:2(9Z,12Z)/18:0); Phosphate; Stearidonoyl-CoA; Stearoyl-CoA; TG(18:2(9Z,12Z)/18:0/18:4(6Z,9Z,12Z,15Z)); Water

Reactions and transport:
1. NADH + Dihydroxyacetone phosphate + Hydrogen Ion => NAD + Glycerol 3-phosphate; enzyme: Glycerol-3-phosphate dehydrogenase [NAD(+)], cytoplasmic (GPD1)
2. Linoleoyl-CoA + Glycerol 3-phosphate => Coenzyme A + LPA(18:2(9Z,12Z)/0:0); enzyme: Glycerol-3-phosphate acyltransferase 1, mitochondrial (GPAM)
3. Stearoyl-CoA + LPA(18:2(9Z,12Z)/0:0) => Coenzyme A + PA(18:2(9Z,12Z)/18:0); enzyme: 1-acyl-sn-glycerol-3-phosphate acyltransferase alpha (AGPAT1)
4. Water + PA(18:2(9Z,12Z)/18:0) => DG(18:2(9Z,12Z)/18:0/0:0) + Phosphate; enzyme: Phosphatidate phosphatase LPIN1 (LPIN1)
5. DG(18:2(9Z,12Z)/18:0/0:0) + Stearidonoyl-CoA => Coenzyme A + TG(18:2(9Z,12Z)/18:0/18:4(6Z,9Z,12Z,15Z)); enzyme: Diacylglycerol O-acyltransferase 1 (DGAT1)

Linked pathways:
Glycolysis via Dihydroxyacetone phosphate

References:
PMID 18238778, PMID 21873652, PMID 16214399, PMID 8944226, PMID 24549054, PMID 7772607, PMID 14702039, PMID 17974005

Pathway: De Novo Triacylglycerol Biosynthesis TG(18:2(9Z,12Z)/18:0/18:4(6Z,9Z,12Z,15Z)) (SMP0024163, PW025038)